One subsystem of Model Exported from COBRA Toolbox (emilpaulitz/PCM), a genome-scale metabolic model of an organism or community that the file does not name: 1231 reactions and 67 genes (part 21 of 46).

- 2 H2O, water [chloroplast] + 4 H+, proton [chloroplast] + 4 Photon [chloroplast] + 2 Plastoquinone-9 [chloroplast] + 0.0101535 prot_G00236 [chloroplast] + 0.00851752 prot_G00247 [chloroplast] + 0.0043989 prot_G00294 [chloroplast] + 0.00585607 prot_G00357 [chloroplast] + 0.00411388 prot_G00602 [chloroplast] + 0.00354605 prot_G00645 [chloroplast] + 0.00334461 prot_G00899 [chloroplast] + 0.00747528 prot_G01087 [chloroplast] + 0.0106338 prot_G01424 [chloroplast] + 0.0266649 prot_G01579 [chloroplast] + 0.0170967 prot_G01637 [chloroplast] + 0.0118793 prot_G01662 [chloroplast] + 0.0033811 prot_G01673 [chloroplast] + 0.0144323 prot_P56761 [chloroplast] + 0.00342562 prot_P56779 [chloroplast] + 0.00150243 prot_P56781 [chloroplast] + 0.0025454 prot_P56782 [chloroplast] + 0.00239724 prot_P56790 [chloroplast] + 0.00163125 prot_P60129 [chloroplast] + 0.00139477 prot_P61839 [chloroplast] + 0.00161446 prot_P62095 [chloroplast] + 0.00152104 prot_P62100 [chloroplast] + 0.00138054 prot_P62109 [chloroplast] + 0.00172321 prot_P62113 [chloroplast] -> O2, oxygen [chloroplast] + 4 H+, proton [thylakoidLumen] + 2 Plastoquinol-9 [chloroplast]. photosystem II (EC 1.10.3.9), encoded by ATSah_0_CG10150 and ATSah_0_CG10480 and ATSah_0_CG10980 and ATSah_0_CG11100 and ATSah_0_1G15510 and ATSah_0_1G42560 and ATSah_0_1G60130 and ATSah_0_1G70900 and ATSah_0_2G15380 and ATSah_0_2G30860 and ATSah_0_3G30240 and ATSah_0_4G14820 and ATSah_0_5G64760 and AtCg00070 and AtCg00080 and AtCg00220 and AtCg00270 and AtCg00300 and AtCg00550 and AtCg00560 and AtCg00570 and AtCg00580 and AtCg00690 and AtCg00700.
- 2 H2O, water [chloroplast] + 4 H+, proton [chloroplast] + 4 Photon [chloroplast] + 2 Plastoquinone-9 [chloroplast] + 0.0101535 prot_G00236 [chloroplast] + 0.00851752 prot_G00247 [chloroplast] + 0.0043989 prot_G00294 [chloroplast] + 0.00585607 prot_G00357 [chloroplast] + 0.00411388 prot_G00602 [chloroplast] + 0.00354605 prot_G00645 [chloroplast] + 0.00334461 prot_G00899 [chloroplast] + 0.00747528 prot_G01087 [chloroplast] + 0.0106338 prot_G01424 [chloroplast] + 0.0266649 prot_G01579 [chloroplast] + 0.0170967 prot_G01606 [chloroplast] + 0.0033811 prot_G01673 [chloroplast] + 0.0118793 prot_G01704 [chloroplast] + 0.0144323 prot_P56761 [chloroplast] + 0.00342562 prot_P56779 [chloroplast] + 0.00150243 prot_P56781 [chloroplast] + 0.0025454 prot_P56782 [chloroplast] + 0.00239724 prot_P56790 [chloroplast] + 0.00163125 prot_P60129 [chloroplast] + 0.00139477 prot_P61839 [chloroplast] + 0.00161446 prot_P62095 [chloroplast] + 0.00152104 prot_P62100 [chloroplast] + 0.00138054 prot_P62109 [chloroplast] + 0.00172321 prot_P62113 [chloroplast] -> O2, oxygen [chloroplast] + 4 H+, proton [thylakoidLumen] + 2 Plastoquinol-9 [chloroplast]. photosystem II (EC 1.10.3.9), encoded by ATSah_0_CG10040 and ATSah_0_CG10480 and ATSah_0_CG11090 and ATSah_0_CG11100 and ATSah_0_1G15510 and ATSah_0_1G42560 and ATSah_0_1G60130 and ATSah_0_1G70900 and ATSah_0_2G15380 and ATSah_0_2G30860 and ATSah_0_3G30240 and ATSah_0_4G14820 and ATSah_0_5G64760 and AtCg00070 and AtCg00080 and AtCg00220 and AtCg00270 and AtCg00300 and AtCg00550 and AtCg00560 and AtCg00570 and AtCg00580 and AtCg00690 and AtCg00700.
- 2 H2O, water [chloroplast] + 4 H+, proton [chloroplast] + 4 Photon [chloroplast] + 2 Plastoquinone-9 [chloroplast] + 0.0101535 prot_G00236 [chloroplast] + 0.00851752 prot_G00247 [chloroplast] + 0.0043989 prot_G00294 [chloroplast] + 0.00585607 prot_G00357 [chloroplast] + 0.00411388 prot_G00602 [chloroplast] + 0.00354605 prot_G00645 [chloroplast] + 0.00334461 prot_G00899 [chloroplast] + 0.00747528 prot_G01087 [chloroplast] + 0.0106338 prot_G01424 [chloroplast] + 0.0266649 prot_G01579 [chloroplast] + 0.0170967 prot_G01637 [chloroplast] + 0.0115563 prot_G01681 [chloroplast] + 0.0033811 prot_G01701 [chloroplast] + 0.0144323 prot_P56761 [chloroplast] + 0.00342562 prot_P56779 [chloroplast] + 0.00150243 prot_P56781 [chloroplast] + 0.0025454 prot_P56782 [chloroplast] + 0.00239724 prot_P56790 [chloroplast] + 0.00163125 prot_P60129 [chloroplast] + 0.00139477 prot_P61839 [chloroplast] + 0.00161446 prot_P62095 [chloroplast] + 0.00152104 prot_P62100 [chloroplast] + 0.00138054 prot_P62109 [chloroplast] + 0.00172321 prot_P62113 [chloroplast] -> O2, oxygen [chloroplast] + 4 H+, proton [thylakoidLumen] + 2 Plastoquinol-9 [chloroplast]. photosystem II (EC 1.10.3.9), encoded by ATSah_0_CG10340 and ATSah_0_CG10480 and ATSah_0_CG10890 and ATSah_0_CG10980 and ATSah_0_1G15510 and ATSah_0_1G42560 and ATSah_0_1G60130 and ATSah_0_1G70900 and ATSah_0_2G15380 and ATSah_0_2G30860 and ATSah_0_3G30240 and ATSah_0_4G14820 and ATSah_0_5G64760 and AtCg00070 and AtCg00080 and AtCg00220 and AtCg00270 and AtCg00300 and AtCg00550 and AtCg00560 and AtCg00570 and AtCg00580 and AtCg00690 and AtCg00700.
- 2 H2O, water [chloroplast] + 4 H+, proton [chloroplast] + 4 Photon [chloroplast] + 2 Plastoquinone-9 [chloroplast] + 0.0101535 prot_G00236 [chloroplast] + 0.00851752 prot_G00247 [chloroplast] + 0.0043989 prot_G00294 [chloroplast] + 0.00585607 prot_G00357 [chloroplast] + 0.00411388 prot_G00602 [chloroplast] + 0.00354605 prot_G00645 [chloroplast] + 0.00334461 prot_G00899 [chloroplast] + 0.00747528 prot_G01087 [chloroplast] + 0.0106338 prot_G01424 [chloroplast] + 0.0266649 prot_G01579 [chloroplast] + 0.0033811 prot_G01591 [chloroplast] + 0.0115563 prot_G01681 [chloroplast] + 0.0170967 prot_G01712 [chloroplast] + 0.0144323 prot_P56761 [chloroplast] + 0.00342562 prot_P56779 [chloroplast] + 0.00150243 prot_P56781 [chloroplast] + 0.0025454 prot_P56782 [chloroplast] + 0.00239724 prot_P56790 [chloroplast] + 0.00163125 prot_P60129 [chloroplast] + 0.00139477 prot_P61839 [chloroplast] + 0.00161446 prot_P62095 [chloroplast] + 0.00152104 prot_P62100 [chloroplast] + 0.00138054 prot_P62109 [chloroplast] + 0.00172321 prot_P62113 [chloroplast] -> O2, oxygen [chloroplast] + 4 H+, proton [thylakoidLumen] + 2 Plastoquinol-9 [chloroplast]. photosystem II (EC 1.10.3.9), encoded by ATSah_0_CG10340 and ATSah_0_CG10480 and ATSah_0_CG10880 and ATSah_0_CG10990 and ATSah_0_1G15510 and ATSah_0_1G42560 and ATSah_0_1G60130 and ATSah_0_1G70900 and ATSah_0_2G15380 and ATSah_0_2G30860 and ATSah_0_3G30240 and ATSah_0_4G14820 and ATSah_0_5G64760 and AtCg00070 and AtCg00080 and AtCg00220 and AtCg00270 and AtCg00300 and AtCg00550 and AtCg00560 and AtCg00570 and AtCg00580 and AtCg00690 and AtCg00700.
- 2 H2O, water [chloroplast] + 4 H+, proton [chloroplast] + 4 Photon [chloroplast] + 2 Plastoquinone-9 [chloroplast] + 0.0101535 prot_G00236 [chloroplast] + 0.00851752 prot_G00247 [chloroplast] + 0.0043989 prot_G00294 [chloroplast] + 0.00585607 prot_G00357 [chloroplast] + 0.00411388 prot_G00602 [chloroplast] + 0.00354605 prot_G00645 [chloroplast] + 0.00334461 prot_G00899 [chloroplast] + 0.00747528 prot_G01087 [chloroplast] + 0.0106338 prot_G01424 [chloroplast] + 0.0170967 prot_G01606 [chloroplast] + 0.0266649 prot_G01623 [chloroplast] + 0.0118793 prot_G01662 [chloroplast] + 0.0033811 prot_G01701 [chloroplast] + 0.0144323 prot_P56761 [chloroplast] + 0.00342562 prot_P56779 [chloroplast] + 0.00150243 prot_P56781 [chloroplast] + 0.0025454 prot_P56782 [chloroplast] + 0.00239724 prot_P56790 [chloroplast] + 0.00163125 prot_P60129 [chloroplast] + 0.00139477 prot_P61839 [chloroplast] + 0.00161446 prot_P62095 [chloroplast] + 0.00152104 prot_P62100 [chloroplast] + 0.00138054 prot_P62109 [chloroplast] + 0.00172321 prot_P62113 [chloroplast] -> O2, oxygen [chloroplast] + 4 H+, proton [thylakoidLumen] + 2 Plastoquinol-9 [chloroplast]. photosystem II (EC 1.10.3.9), encoded by ATSah_0_CG10150 and ATSah_0_CG10560 and ATSah_0_CG10890 and ATSah_0_CG11090 and ATSah_0_1G15510 and ATSah_0_1G42560 and ATSah_0_1G60130 and ATSah_0_1G70900 and ATSah_0_2G15380 and ATSah_0_2G30860 and ATSah_0_3G30240 and ATSah_0_4G14820 and ATSah_0_5G64760 and AtCg00070 and AtCg00080 and AtCg00220 and AtCg00270 and AtCg00300 and AtCg00550 and AtCg00560 and AtCg00570 and AtCg00580 and AtCg00690 and AtCg00700.
- 2 H2O, water [chloroplast] + 4 H+, proton [chloroplast] + 4 Photon [chloroplast] + 2 Plastoquinone-9 [chloroplast] + 0.0101535 prot_G00236 [chloroplast] + 0.00851752 prot_G00247 [chloroplast] + 0.0043989 prot_G00294 [chloroplast] + 0.00585607 prot_G00357 [chloroplast] + 0.00411388 prot_G00602 [chloroplast] + 0.00354605 prot_G00645 [chloroplast] + 0.00334461 prot_G00899 [chloroplast] + 0.00747528 prot_G01087 [chloroplast] + 0.0106338 prot_G01424 [chloroplast] + 0.0266649 prot_G01623 [chloroplast] + 0.0118793 prot_G01662 [chloroplast] + 0.0033811 prot_G01673 [chloroplast] + 0.0170967 prot_G01712 [chloroplast] + 0.0144323 prot_P56761 [chloroplast] + 0.00342562 prot_P56779 [chloroplast] + 0.00150243 prot_P56781 [chloroplast] + 0.0025454 prot_P56782 [chloroplast] + 0.00239724 prot_P56790 [chloroplast] + 0.00163125 prot_P60129 [chloroplast] + 0.00139477 prot_P61839 [chloroplast] + 0.00161446 prot_P62095 [chloroplast] + 0.00152104 prot_P62100 [chloroplast] + 0.00138054 prot_P62109 [chloroplast] + 0.00172321 prot_P62113 [chloroplast] -> O2, oxygen [chloroplast] + 4 H+, proton [thylakoidLumen] + 2 Plastoquinol-9 [chloroplast]. photosystem II (EC 1.10.3.9), encoded by ATSah_0_CG10150 and ATSah_0_CG10560 and ATSah_0_CG10880 and ATSah_0_CG11100 and ATSah_0_1G15510 and ATSah_0_1G42560 and ATSah_0_1G60130 and ATSah_0_1G70900 and ATSah_0_2G15380 and ATSah_0_2G30860 and ATSah_0_3G30240 and ATSah_0_4G14820 and ATSah_0_5G64760 and AtCg00070 and AtCg00080 and AtCg00220 and AtCg00270 and AtCg00300 and AtCg00550 and AtCg00560 and AtCg00570 and AtCg00580 and AtCg00690 and AtCg00700.
- 2 H2O, water [chloroplast] + 4 H+, proton [chloroplast] + 4 Photon [chloroplast] + 2 Plastoquinone-9 [chloroplast] + 0.0101535 prot_G00236 [chloroplast] + 0.00851752 prot_G00247 [chloroplast] + 0.0043989 prot_G00294 [chloroplast] + 0.00585607 prot_G00357 [chloroplast] + 0.00411388 prot_G00602 [chloroplast] + 0.00354605 prot_G00645 [chloroplast] + 0.00334461 prot_G00899 [chloroplast] + 0.00747528 prot_G01087 [chloroplast] + 0.0106338 prot_G01424 [chloroplast] + 0.0170967 prot_G01637 [chloroplast] + 0.0118793 prot_G01662 [chloroplast] + 0.0033811 prot_G01701 [chloroplast] + 0.0266649 prot_G01737 [chloroplast] + 0.0144323 prot_P56761 [chloroplast] + 0.00342562 prot_P56779 [chloroplast] + 0.00150243 prot_P56781 [chloroplast] + 0.0025454 prot_P56782 [chloroplast] + 0.00239724 prot_P56790 [chloroplast] + 0.00163125 prot_P60129 [chloroplast] + 0.00139477 prot_P61839 [chloroplast] + 0.00161446 prot_P62095 [chloroplast] + 0.00152104 prot_P62100 [chloroplast] + 0.00138054 prot_P62109 [chloroplast] + 0.00172321 prot_P62113 [chloroplast] -> O2, oxygen [chloroplast] + 4 H+, proton [thylakoidLumen] + 2 Plastoquinol-9 [chloroplast]. photosystem II (EC 1.10.3.9), encoded by ATSah_0_CG10150 and ATSah_0_CG10660 and ATSah_0_CG10890 and ATSah_0_CG10980 and ATSah_0_1G15510 and ATSah_0_1G42560 and ATSah_0_1G60130 and ATSah_0_1G70900 and ATSah_0_2G15380 and ATSah_0_2G30860 and ATSah_0_3G30240 and ATSah_0_4G14820 and ATSah_0_5G64760 and AtCg00070 and AtCg00080 and AtCg00220 and AtCg00270 and AtCg00300 and AtCg00550 and AtCg00560 and AtCg00570 and AtCg00580 and AtCg00690 and AtCg00700.
- 2 H2O, water [chloroplast] + 4 H+, proton [chloroplast] + 4 Photon [chloroplast] + 2 Plastoquinone-9 [chloroplast] + 0.0101535 prot_G00236 [chloroplast] + 0.00851752 prot_G00247 [chloroplast] + 0.0043989 prot_G00294 [chloroplast] + 0.00585607 prot_G00357 [chloroplast] + 0.00411388 prot_G00602 [chloroplast] + 0.00354605 prot_G00645 [chloroplast] + 0.00334461 prot_G00899 [chloroplast] + 0.00747528 prot_G01087 [chloroplast] + 0.0106338 prot_G01424 [chloroplast] + 0.0033811 prot_G01591 [chloroplast] + 0.0118793 prot_G01662 [chloroplast] + 0.0170967 prot_G01712 [chloroplast] + 0.0266649 prot_G01737 [chloroplast] + 0.0144323 prot_P56761 [chloroplast] + 0.00342562 prot_P56779 [chloroplast] + 0.00150243 prot_P56781 [chloroplast] + 0.0025454 prot_P56782 [chloroplast] + 0.00239724 prot_P56790 [chloroplast] + 0.00163125 prot_P60129 [chloroplast] + 0.00139477 prot_P61839 [chloroplast] + 0.00161446 prot_P62095 [chloroplast] + 0.00152104 prot_P62100 [chloroplast] + 0.00138054 prot_P62109 [chloroplast] + 0.00172321 prot_P62113 [chloroplast] -> O2, oxygen [chloroplast] + 4 H+, proton [thylakoidLumen] + 2 Plastoquinol-9 [chloroplast]. photosystem II (EC 1.10.3.9), encoded by ATSah_0_CG10150 and ATSah_0_CG10660 and ATSah_0_CG10880 and ATSah_0_CG10990 and ATSah_0_1G15510 and ATSah_0_1G42560 and ATSah_0_1G60130 and ATSah_0_1G70900 and ATSah_0_2G15380 and ATSah_0_2G30860 and ATSah_0_3G30240 and ATSah_0_4G14820 and ATSah_0_5G64760 and AtCg00070 and AtCg00080 and AtCg00220 and AtCg00270 and AtCg00300 and AtCg00550 and AtCg00560 and AtCg00570 and AtCg00580 and AtCg00690 and AtCg00700.
- 2 H2O, water [chloroplast] + 4 H+, proton [chloroplast] + 4 Photon [chloroplast] + 2 Plastoquinone-9 [chloroplast] + 0.0101535 prot_G00236 [chloroplast] + 0.00851752 prot_G00247 [chloroplast] + 0.0043989 prot_G00294 [chloroplast] + 0.00585607 prot_G00357 [chloroplast] + 0.00411388 prot_G00602 [chloroplast] + 0.00354605 prot_G00645 [chloroplast] + 0.00334461 prot_G00899 [chloroplast] + 0.00721216 prot_G00996 [chloroplast] + 0.0106338 prot_G01424 [chloroplast] + 0.0033811 prot_G01591 [chloroplast] + 0.0170967 prot_G01606 [chloroplast] + 0.0266649 prot_G01623 [chloroplast] + 0.0118793 prot_G01693 [chloroplast] + 0.0144323 prot_P56761 [chloroplast] + 0.00342562 prot_P56779 [chloroplast] + 0.00150243 prot_P56781 [chloroplast] + 0.0025454 prot_P56782 [chloroplast] + 0.00239724 prot_P56790 [chloroplast] + 0.00163125 prot_P60129 [chloroplast] + 0.00139477 prot_P61839 [chloroplast] + 0.00161446 prot_P62095 [chloroplast] + 0.00152104 prot_P62100 [chloroplast] + 0.00138054 prot_P62109 [chloroplast] + 0.00172321 prot_P62113 [chloroplast] -> O2, oxygen [chloroplast] + 4 H+, proton [thylakoidLumen] + 2 Plastoquinol-9 [chloroplast]. photosystem II (EC 1.10.3.9), encoded by ATSah_0_CG10560 and ATSah_0_CG10990 and ATSah_0_CG11090 and ATSah_0_CG11420 and ATSah_0_1G15510 and ATSah_0_1G42560 and ATSah_0_1G60130 and ATSah_0_1G70900 and ATSah_0_2G15380 and ATSah_0_2G30860 and ATSah_0_3G30240 and ATSah_0_4G29200 and ATSah_0_5G64760 and AtCg00070 and AtCg00080 and AtCg00220 and AtCg00270 and AtCg00300 and AtCg00550 and AtCg00560 and AtCg00570 and AtCg00580 and AtCg00690 and AtCg00700.
- 2 H2O, water [chloroplast] + 4 H+, proton [chloroplast] + 4 Photon [chloroplast] + 2 Plastoquinone-9 [chloroplast] + 0.0101535 prot_G00236 [chloroplast] + 0.00851752 prot_G00247 [chloroplast] + 0.0043989 prot_G00294 [chloroplast] + 0.00585607 prot_G00357 [chloroplast] + 0.00411388 prot_G00602 [chloroplast] + 0.00354605 prot_G00645 [chloroplast] + 0.00334461 prot_G00899 [chloroplast] + 0.00747528 prot_G01087 [chloroplast] + 0.0106338 prot_G01424 [chloroplast] + 0.0033811 prot_G01591 [chloroplast] + 0.0266649 prot_G01623 [chloroplast] + 0.0170967 prot_G01637 [chloroplast] + 0.0118793 prot_G01662 [chloroplast] + 0.0144323 prot_P56761 [chloroplast] + 0.00342562 prot_P56779 [chloroplast] + 0.00150243 prot_P56781 [chloroplast] + 0.0025454 prot_P56782 [chloroplast] + 0.00239724 prot_P56790 [chloroplast] + 0.00163125 prot_P60129 [chloroplast] + 0.00139477 prot_P61839 [chloroplast] + 0.00161446 prot_P62095 [chloroplast] + 0.00152104 prot_P62100 [chloroplast] + 0.00138054 prot_P62109 [chloroplast] + 0.00172321 prot_P62113 [chloroplast] -> O2, oxygen [chloroplast] + 4 H+, proton [thylakoidLumen] + 2 Plastoquinol-9 [chloroplast]. photosystem II (EC 1.10.3.9), encoded by ATSah_0_CG10150 and ATSah_0_CG10560 and ATSah_0_CG10980 and ATSah_0_CG10990 and ATSah_0_1G15510 and ATSah_0_1G42560 and ATSah_0_1G60130 and ATSah_0_1G70900 and ATSah_0_2G15380 and ATSah_0_2G30860 and ATSah_0_3G30240 and ATSah_0_4G14820 and ATSah_0_5G64760 and AtCg00070 and AtCg00080 and AtCg00220 and AtCg00270 and AtCg00300 and AtCg00550 and AtCg00560 and AtCg00570 and AtCg00580 and AtCg00690 and AtCg00700.
- 2 H2O, water [chloroplast] + 4 H+, proton [chloroplast] + 4 Photon [chloroplast] + 2 Plastoquinone-9 [chloroplast] + 0.0101535 prot_G00236 [chloroplast] + 0.00851752 prot_G00247 [chloroplast] + 0.0043989 prot_G00294 [chloroplast] + 0.00585607 prot_G00357 [chloroplast] + 0.00411388 prot_G00602 [chloroplast] + 0.00354605 prot_G00645 [chloroplast] + 0.00334461 prot_G00899 [chloroplast] + 0.00747528 prot_G01087 [chloroplast] + 0.0106338 prot_G01424 [chloroplast] + 0.0170967 prot_G01606 [chloroplast] + 0.0033811 prot_G01701 [chloroplast] + 0.0118793 prot_G01704 [chloroplast] + 0.0266649 prot_G01737 [chloroplast] + 0.0144323 prot_P56761 [chloroplast] + 0.00342562 prot_P56779 [chloroplast] + 0.00150243 prot_P56781 [chloroplast] + 0.0025454 prot_P56782 [chloroplast] + 0.00239724 prot_P56790 [chloroplast] + 0.00163125 prot_P60129 [chloroplast] + 0.00139477 prot_P61839 [chloroplast] + 0.00161446 prot_P62095 [chloroplast] + 0.00152104 prot_P62100 [chloroplast] + 0.00138054 prot_P62109 [chloroplast] + 0.00172321 prot_P62113 [chloroplast] -> O2, oxygen [chloroplast] + 4 H+, proton [thylakoidLumen] + 2 Plastoquinol-9 [chloroplast]. photosystem II (EC 1.10.3.9), encoded by ATSah_0_CG10040 and ATSah_0_CG10660 and ATSah_0_CG10890 and ATSah_0_CG11090 and ATSah_0_1G15510 and ATSah_0_1G42560 and ATSah_0_1G60130 and ATSah_0_1G70900 and ATSah_0_2G15380 and ATSah_0_2G30860 and ATSah_0_3G30240 and ATSah_0_4G14820 and ATSah_0_5G64760 and AtCg00070 and AtCg00080 and AtCg00220 and AtCg00270 and AtCg00300 and AtCg00550 and AtCg00560 and AtCg00570 and AtCg00580 and AtCg00690 and AtCg00700.
- 2 H2O, water [chloroplast] + 4 H+, proton [chloroplast] + 4 Photon [chloroplast] + 2 Plastoquinone-9 [chloroplast] + 0.0101535 prot_G00236 [chloroplast] + 0.00851752 prot_G00247 [chloroplast] + 0.0043989 prot_G00294 [chloroplast] + 0.00585607 prot_G00357 [chloroplast] + 0.00411388 prot_G00602 [chloroplast] + 0.00354605 prot_G00645 [chloroplast] + 0.00334461 prot_G00899 [chloroplast] + 0.00747528 prot_G01087 [chloroplast] + 0.0106338 prot_G01424 [chloroplast] + 0.0033811 prot_G01673 [chloroplast] + 0.0118793 prot_G01704 [chloroplast] + 0.0170967 prot_G01712 [chloroplast] + 0.0266649 prot_G01737 [chloroplast] + 0.0144323 prot_P56761 [chloroplast] + 0.00342562 prot_P56779 [chloroplast] + 0.00150243 prot_P56781 [chloroplast] + 0.0025454 prot_P56782 [chloroplast] + 0.00239724 prot_P56790 [chloroplast] + 0.00163125 prot_P60129 [chloroplast] + 0.00139477 prot_P61839 [chloroplast] + 0.00161446 prot_P62095 [chloroplast] + 0.00152104 prot_P62100 [chloroplast] + 0.00138054 prot_P62109 [chloroplast] + 0.00172321 prot_P62113 [chloroplast] -> O2, oxygen [chloroplast] + 4 H+, proton [thylakoidLumen] + 2 Plastoquinol-9 [chloroplast]. photosystem II (EC 1.10.3.9), encoded by ATSah_0_CG10040 and ATSah_0_CG10660 and ATSah_0_CG10880 and ATSah_0_CG11100 and ATSah_0_1G15510 and ATSah_0_1G42560 and ATSah_0_1G60130 and ATSah_0_1G70900 and ATSah_0_2G15380 and ATSah_0_2G30860 and ATSah_0_3G30240 and ATSah_0_4G14820 and ATSah_0_5G64760 and AtCg00070 and AtCg00080 and AtCg00220 and AtCg00270 and AtCg00300 and AtCg00550 and AtCg00560 and AtCg00570 and AtCg00580 and AtCg00690 and AtCg00700.
- 2 H2O, water [chloroplast] + 4 H+, proton [chloroplast] + 4 Photon [chloroplast] + 2 Plastoquinone-9 [chloroplast] + 0.0101535 prot_G00236 [chloroplast] + 0.00851752 prot_G00247 [chloroplast] + 0.0043989 prot_G00294 [chloroplast] + 0.00585607 prot_G00357 [chloroplast] + 0.00411388 prot_G00602 [chloroplast] + 0.00354605 prot_G00645 [chloroplast] + 0.00334461 prot_G00899 [chloroplast] + 0.00747528 prot_G01087 [chloroplast] + 0.0106338 prot_G01424 [chloroplast] + 0.0033811 prot_G01591 [chloroplast] + 0.0170967 prot_G01606 [chloroplast] + 0.0266649 prot_G01623 [chloroplast] + 0.0118793 prot_G01704 [chloroplast] + 0.0144323 prot_P56761 [chloroplast] + 0.00342562 prot_P56779 [chloroplast] + 0.00150243 prot_P56781 [chloroplast] + 0.0025454 prot_P56782 [chloroplast] + 0.00239724 prot_P56790 [chloroplast] + 0.00163125 prot_P60129 [chloroplast] + 0.00139477 prot_P61839 [chloroplast] + 0.00161446 prot_P62095 [chloroplast] + 0.00152104 prot_P62100 [chloroplast] + 0.00138054 prot_P62109 [chloroplast] + 0.00172321 prot_P62113 [chloroplast] -> O2, oxygen [chloroplast] + 4 H+, proton [thylakoidLumen] + 2 Plastoquinol-9 [chloroplast]. photosystem II (EC 1.10.3.9), encoded by ATSah_0_CG10040 and ATSah_0_CG10560 and ATSah_0_CG10990 and ATSah_0_CG11090 and ATSah_0_1G15510 and ATSah_0_1G42560 and ATSah_0_1G60130 and ATSah_0_1G70900 and ATSah_0_2G15380 and ATSah_0_2G30860 and ATSah_0_3G30240 and ATSah_0_4G14820 and ATSah_0_5G64760 and AtCg00070 and AtCg00080 and AtCg00220 and AtCg00270 and AtCg00300 and AtCg00550 and AtCg00560 and AtCg00570 and AtCg00580 and AtCg00690 and AtCg00700.
- 2 H2O, water [chloroplast] + 4 H+, proton [chloroplast] + 4 Photon [chloroplast] + 2 Plastoquinone-9 [chloroplast] + 0.0101535 prot_G00236 [chloroplast] + 0.00851752 prot_G00247 [chloroplast] + 0.0043989 prot_G00294 [chloroplast] + 0.00585607 prot_G00357 [chloroplast] + 0.00411388 prot_G00602 [chloroplast] + 0.00354605 prot_G00645 [chloroplast] + 0.00334461 prot_G00899 [chloroplast] + 0.00747528 prot_G01087 [chloroplast] + 0.0106338 prot_G01424 [chloroplast] + 0.0266649 prot_G01623 [chloroplast] + 0.0170967 prot_G01637 [chloroplast] + 0.0033811 prot_G01673 [chloroplast] + 0.0118793 prot_G01704 [chloroplast] + 0.0144323 prot_P56761 [chloroplast] + 0.00342562 prot_P56779 [chloroplast] + 0.00150243 prot_P56781 [chloroplast] + 0.0025454 prot_P56782 [chloroplast] + 0.00239724 prot_P56790 [chloroplast] + 0.00163125 prot_P60129 [chloroplast] + 0.00139477 prot_P61839 [chloroplast] + 0.00161446 prot_P62095 [chloroplast] + 0.00152104 prot_P62100 [chloroplast] + 0.00138054 prot_P62109 [chloroplast] + 0.00172321 prot_P62113 [chloroplast] -> O2, oxygen [chloroplast] + 4 H+, proton [thylakoidLumen] + 2 Plastoquinol-9 [chloroplast]. photosystem II (EC 1.10.3.9), encoded by ATSah_0_CG10040 and ATSah_0_CG10560 and ATSah_0_CG10980 and ATSah_0_CG11100 and ATSah_0_1G15510 and ATSah_0_1G42560 and ATSah_0_1G60130 and ATSah_0_1G70900 and ATSah_0_2G15380 and ATSah_0_2G30860 and ATSah_0_3G30240 and ATSah_0_4G14820 and ATSah_0_5G64760 and AtCg00070 and AtCg00080 and AtCg00220 and AtCg00270 and AtCg00300 and AtCg00550 and AtCg00560 and AtCg00570 and AtCg00580 and AtCg00690 and AtCg00700.
- 2 H2O, water [chloroplast] + 4 H+, proton [chloroplast] + 4 Photon [chloroplast] + 2 Plastoquinone-9 [chloroplast] + 0.0101535 prot_G00236 [chloroplast] + 0.00851752 prot_G00247 [chloroplast] + 0.0043989 prot_G00294 [chloroplast] + 0.00585607 prot_G00357 [chloroplast] + 0.00411388 prot_G00602 [chloroplast] + 0.00354605 prot_G00645 [chloroplast] + 0.00334461 prot_G00899 [chloroplast] + 0.00747528 prot_G01087 [chloroplast] + 0.0106338 prot_G01424 [chloroplast] + 0.0266649 prot_G01623 [chloroplast] + 0.0115563 prot_G01681 [chloroplast] + 0.0033811 prot_G01701 [chloroplast] + 0.0170967 prot_G01712 [chloroplast] + 0.0144323 prot_P56761 [chloroplast] + 0.00342562 prot_P56779 [chloroplast] + 0.00150243 prot_P56781 [chloroplast] + 0.0025454 prot_P56782 [chloroplast] + 0.00239724 prot_P56790 [chloroplast] + 0.00163125 prot_P60129 [chloroplast] + 0.00139477 prot_P61839 [chloroplast] + 0.00161446 prot_P62095 [chloroplast] + 0.00152104 prot_P62100 [chloroplast] + 0.00138054 prot_P62109 [chloroplast] + 0.00172321 prot_P62113 [chloroplast] -> O2, oxygen [chloroplast] + 4 H+, proton [thylakoidLumen] + 2 Plastoquinol-9 [chloroplast]. photosystem II (EC 1.10.3.9), encoded by ATSah_0_CG10340 and ATSah_0_CG10560 and ATSah_0_CG10880 and ATSah_0_CG10890 and ATSah_0_1G15510 and ATSah_0_1G42560 and ATSah_0_1G60130 and ATSah_0_1G70900 and ATSah_0_2G15380 and ATSah_0_2G30860 and ATSah_0_3G30240 and ATSah_0_4G14820 and ATSah_0_5G64760 and AtCg00070 and AtCg00080 and AtCg00220 and AtCg00270 and AtCg00300 and AtCg00550 and AtCg00560 and AtCg00570 and AtCg00580 and AtCg00690 and AtCg00700.
- 2 H2O, water [chloroplast] + 4 H+, proton [chloroplast] + 4 Photon [chloroplast] + 2 Plastoquinone-9 [chloroplast] + 0.0101535 prot_G00236 [chloroplast] + 0.00851752 prot_G00247 [chloroplast] + 0.0043989 prot_G00294 [chloroplast] + 0.00585607 prot_G00357 [chloroplast] + 0.00411388 prot_G00602 [chloroplast] + 0.00354605 prot_G00645 [chloroplast] + 0.00334461 prot_G00899 [chloroplast] + 0.00747528 prot_G01087 [chloroplast] + 0.0106338 prot_G01424 [chloroplast] + 0.0033811 prot_G01591 [chloroplast] + 0.0170967 prot_G01637 [chloroplast] + 0.0118793 prot_G01704 [chloroplast] + 0.0266649 prot_G01737 [chloroplast] + 0.0144323 prot_P56761 [chloroplast] + 0.00342562 prot_P56779 [chloroplast] + 0.00150243 prot_P56781 [chloroplast] + 0.0025454 prot_P56782 [chloroplast] + 0.00239724 prot_P56790 [chloroplast] + 0.00163125 prot_P60129 [chloroplast] + 0.00139477 prot_P61839 [chloroplast] + 0.00161446 prot_P62095 [chloroplast] + 0.00152104 prot_P62100 [chloroplast] + 0.00138054 prot_P62109 [chloroplast] + 0.00172321 prot_P62113 [chloroplast] -> O2, oxygen [chloroplast] + 4 H+, proton [thylakoidLumen] + 2 Plastoquinol-9 [chloroplast]. photosystem II (EC 1.10.3.9), encoded by ATSah_0_CG10040 and ATSah_0_CG10660 and ATSah_0_CG10980 and ATSah_0_CG10990 and ATSah_0_1G15510 and ATSah_0_1G42560 and ATSah_0_1G60130 and ATSah_0_1G70900 and ATSah_0_2G15380 and ATSah_0_2G30860 and ATSah_0_3G30240 and ATSah_0_4G14820 and ATSah_0_5G64760 and AtCg00070 and AtCg00080 and AtCg00220 and AtCg00270 and AtCg00300 and AtCg00550 and AtCg00560 and AtCg00570 and AtCg00580 and AtCg00690 and AtCg00700.
- 2 H2O, water [chloroplast] + 4 H+, proton [chloroplast] + 4 Photon [chloroplast] + 2 Plastoquinone-9 [chloroplast] + 0.0101535 prot_G00236 [chloroplast] + 0.00851752 prot_G00247 [chloroplast] + 0.0043989 prot_G00294 [chloroplast] + 0.00585607 prot_G00357 [chloroplast] + 0.00411388 prot_G00602 [chloroplast] + 0.00354605 prot_G00645 [chloroplast] + 0.00334461 prot_G00899 [chloroplast] + 0.00747528 prot_G01087 [chloroplast] + 0.0106338 prot_G01424 [chloroplast] + 0.0170967 prot_G01637 [chloroplast] + 0.0118793 prot_G01662 [chloroplast] + 0.0033811 prot_G01701 [chloroplast] + 0.0266649 prot_G01722 [chloroplast] + 0.0144323 prot_P56761 [chloroplast] + 0.00342562 prot_P56779 [chloroplast] + 0.00150243 prot_P56781 [chloroplast] + 0.0025454 prot_P56782 [chloroplast] + 0.00239724 prot_P56790 [chloroplast] + 0.00163125 prot_P60129 [chloroplast] + 0.00139477 prot_P61839 [chloroplast] + 0.00161446 prot_P62095 [chloroplast] + 0.00152104 prot_P62100 [chloroplast] + 0.00138054 prot_P62109 [chloroplast] + 0.00172321 prot_P62113 [chloroplast] -> O2, oxygen [chloroplast] + 4 H+, proton [thylakoidLumen] + 2 Plastoquinol-9 [chloroplast]. photosystem II (EC 1.10.3.9), encoded by ATSah_0_CG10150 and ATSah_0_CG10620 and ATSah_0_CG10890 and ATSah_0_CG10980 and ATSah_0_1G15510 and ATSah_0_1G42560 and ATSah_0_1G60130 and ATSah_0_1G70900 and ATSah_0_2G15380 and ATSah_0_2G30860 and ATSah_0_3G30240 and ATSah_0_4G14820 and ATSah_0_5G64760 and AtCg00070 and AtCg00080 and AtCg00220 and AtCg00270 and AtCg00300 and AtCg00550 and AtCg00560 and AtCg00570 and AtCg00580 and AtCg00690 and AtCg00700.
- 2 H2O, water [chloroplast] + 4 H+, proton [chloroplast] + 4 Photon [chloroplast] + 2 Plastoquinone-9 [chloroplast] + 0.0101535 prot_G00236 [chloroplast] + 0.00851752 prot_G00247 [chloroplast] + 0.0043989 prot_G00294 [chloroplast] + 0.00585607 prot_G00357 [chloroplast] + 0.00411388 prot_G00602 [chloroplast] + 0.00354605 prot_G00645 [chloroplast] + 0.00334461 prot_G00899 [chloroplast] + 0.00747528 prot_G01087 [chloroplast] + 0.0106338 prot_G01424 [chloroplast] + 0.0033811 prot_G01591 [chloroplast] + 0.0118793 prot_G01662 [chloroplast] + 0.0170967 prot_G01712 [chloroplast] + 0.0266649 prot_G01722 [chloroplast] + 0.0144323 prot_P56761 [chloroplast] + 0.00342562 prot_P56779 [chloroplast] + 0.00150243 prot_P56781 [chloroplast] + 0.0025454 prot_P56782 [chloroplast] + 0.00239724 prot_P56790 [chloroplast] + 0.00163125 prot_P60129 [chloroplast] + 0.00139477 prot_P61839 [chloroplast] + 0.00161446 prot_P62095 [chloroplast] + 0.00152104 prot_P62100 [chloroplast] + 0.00138054 prot_P62109 [chloroplast] + 0.00172321 prot_P62113 [chloroplast] -> O2, oxygen [chloroplast] + 4 H+, proton [thylakoidLumen] + 2 Plastoquinol-9 [chloroplast]. photosystem II (EC 1.10.3.9), encoded by ATSah_0_CG10150 and ATSah_0_CG10620 and ATSah_0_CG10880 and ATSah_0_CG10990 and ATSah_0_1G15510 and ATSah_0_1G42560 and ATSah_0_1G60130 and ATSah_0_1G70900 and ATSah_0_2G15380 and ATSah_0_2G30860 and ATSah_0_3G30240 and ATSah_0_4G14820 and ATSah_0_5G64760 and AtCg00070 and AtCg00080 and AtCg00220 and AtCg00270 and AtCg00300 and AtCg00550 and AtCg00560 and AtCg00570 and AtCg00580 and AtCg00690 and AtCg00700.
- 2 H2O, water [chloroplast] + 4 H+, proton [chloroplast] + 4 Photon [chloroplast] + 2 Plastoquinone-9 [chloroplast] + 0.0101535 prot_G00236 [chloroplast] + 0.00851752 prot_G00247 [chloroplast] + 0.0043989 prot_G00294 [chloroplast] + 0.00585607 prot_G00357 [chloroplast] + 0.00411388 prot_G00602 [chloroplast] + 0.00354605 prot_G00645 [chloroplast] + 0.00334461 prot_G00899 [chloroplast] + 0.00747528 prot_G01087 [chloroplast] + 0.0106338 prot_G01424 [chloroplast] + 0.0170967 prot_G01606 [chloroplast] + 0.0033811 prot_G01701 [chloroplast] + 0.0118793 prot_G01704 [chloroplast] + 0.0266649 prot_G01722 [chloroplast] + 0.0144323 prot_P56761 [chloroplast] + 0.00342562 prot_P56779 [chloroplast] + 0.00150243 prot_P56781 [chloroplast] + 0.0025454 prot_P56782 [chloroplast] + 0.00239724 prot_P56790 [chloroplast] + 0.00163125 prot_P60129 [chloroplast] + 0.00139477 prot_P61839 [chloroplast] + 0.00161446 prot_P62095 [chloroplast] + 0.00152104 prot_P62100 [chloroplast] + 0.00138054 prot_P62109 [chloroplast] + 0.00172321 prot_P62113 [chloroplast] -> O2, oxygen [chloroplast] + 4 H+, proton [thylakoidLumen] + 2 Plastoquinol-9 [chloroplast]. photosystem II (EC 1.10.3.9), encoded by ATSah_0_CG10040 and ATSah_0_CG10620 and ATSah_0_CG10890 and ATSah_0_CG11090 and ATSah_0_1G15510 and ATSah_0_1G42560 and ATSah_0_1G60130 and ATSah_0_1G70900 and ATSah_0_2G15380 and ATSah_0_2G30860 and ATSah_0_3G30240 and ATSah_0_4G14820 and ATSah_0_5G64760 and AtCg00070 and AtCg00080 and AtCg00220 and AtCg00270 and AtCg00300 and AtCg00550 and AtCg00560 and AtCg00570 and AtCg00580 and AtCg00690 and AtCg00700.
- 2 H2O, water [chloroplast] + 4 H+, proton [chloroplast] + 4 Photon [chloroplast] + 2 Plastoquinone-9 [chloroplast] + 0.0101535 prot_G00236 [chloroplast] + 0.00851752 prot_G00247 [chloroplast] + 0.0043989 prot_G00294 [chloroplast] + 0.00585607 prot_G00357 [chloroplast] + 0.00411388 prot_G00602 [chloroplast] + 0.00354605 prot_G00645 [chloroplast] + 0.00334461 prot_G00899 [chloroplast] + 0.00721216 prot_G00996 [chloroplast] + 0.0106338 prot_G01424 [chloroplast] + 0.0266649 prot_G01623 [chloroplast] + 0.0170967 prot_G01637 [chloroplast] + 0.0033811 prot_G01673 [chloroplast] + 0.0118793 prot_G01693 [chloroplast] + 0.0144323 prot_P56761 [chloroplast] + 0.00342562 prot_P56779 [chloroplast] + 0.00150243 prot_P56781 [chloroplast] + 0.0025454 prot_P56782 [chloroplast] + 0.00239724 prot_P56790 [chloroplast] + 0.00163125 prot_P60129 [chloroplast] + 0.00139477 prot_P61839 [chloroplast] + 0.00161446 prot_P62095 [chloroplast] + 0.00152104 prot_P62100 [chloroplast] + 0.00138054 prot_P62109 [chloroplast] + 0.00172321 prot_P62113 [chloroplast] -> O2, oxygen [chloroplast] + 4 H+, proton [thylakoidLumen] + 2 Plastoquinol-9 [chloroplast]. photosystem II (EC 1.10.3.9), encoded by ATSah_0_CG10560 and ATSah_0_CG10980 and ATSah_0_CG11100 and ATSah_0_CG11420 and ATSah_0_1G15510 and ATSah_0_1G42560 and ATSah_0_1G60130 and ATSah_0_1G70900 and ATSah_0_2G15380 and ATSah_0_2G30860 and ATSah_0_3G30240 and ATSah_0_4G29200 and ATSah_0_5G64760 and AtCg00070 and AtCg00080 and AtCg00220 and AtCg00270 and AtCg00300 and AtCg00550 and AtCg00560 and AtCg00570 and AtCg00580 and AtCg00690 and AtCg00700.
- 2 H2O, water [chloroplast] + 4 H+, proton [chloroplast] + 4 Photon [chloroplast] + 2 Plastoquinone-9 [chloroplast] + 0.0101535 prot_G00236 [chloroplast] + 0.00851752 prot_G00247 [chloroplast] + 0.0043989 prot_G00294 [chloroplast] + 0.00585607 prot_G00357 [chloroplast] + 0.00411388 prot_G00602 [chloroplast] + 0.00354605 prot_G00645 [chloroplast] + 0.00334461 prot_G00899 [chloroplast] + 0.00747528 prot_G01087 [chloroplast] + 0.0106338 prot_G01424 [chloroplast] + 0.0033811 prot_G01673 [chloroplast] + 0.0118793 prot_G01704 [chloroplast] + 0.0170967 prot_G01712 [chloroplast] + 0.0266649 prot_G01722 [chloroplast] + 0.0144323 prot_P56761 [chloroplast] + 0.00342562 prot_P56779 [chloroplast] + 0.00150243 prot_P56781 [chloroplast] + 0.0025454 prot_P56782 [chloroplast] + 0.00239724 prot_P56790 [chloroplast] + 0.00163125 prot_P60129 [chloroplast] + 0.00139477 prot_P61839 [chloroplast] + 0.00161446 prot_P62095 [chloroplast] + 0.00152104 prot_P62100 [chloroplast] + 0.00138054 prot_P62109 [chloroplast] + 0.00172321 prot_P62113 [chloroplast] -> O2, oxygen [chloroplast] + 4 H+, proton [thylakoidLumen] + 2 Plastoquinol-9 [chloroplast]. photosystem II (EC 1.10.3.9), encoded by ATSah_0_CG10040 and ATSah_0_CG10620 and ATSah_0_CG10880 and ATSah_0_CG11100 and ATSah_0_1G15510 and ATSah_0_1G42560 and ATSah_0_1G60130 and ATSah_0_1G70900 and ATSah_0_2G15380 and ATSah_0_2G30860 and ATSah_0_3G30240 and ATSah_0_4G14820 and ATSah_0_5G64760 and AtCg00070 and AtCg00080 and AtCg00220 and AtCg00270 and AtCg00300 and AtCg00550 and AtCg00560 and AtCg00570 and AtCg00580 and AtCg00690 and AtCg00700.
- 2 H2O, water [chloroplast] + 4 H+, proton [chloroplast] + 4 Photon [chloroplast] + 2 Plastoquinone-9 [chloroplast] + 0.0101535 prot_G00236 [chloroplast] + 0.00851752 prot_G00247 [chloroplast] + 0.0043989 prot_G00294 [chloroplast] + 0.00585607 prot_G00357 [chloroplast] + 0.00411388 prot_G00602 [chloroplast] + 0.00354605 prot_G00645 [chloroplast] + 0.00334461 prot_G00899 [chloroplast] + 0.00747528 prot_G01087 [chloroplast] + 0.0106338 prot_G01424 [chloroplast] + 0.0033811 prot_G01591 [chloroplast] + 0.0170967 prot_G01606 [chloroplast] + 0.0115563 prot_G01681 [chloroplast] + 0.0266649 prot_G01748 [chloroplast] + 0.0144323 prot_P56761 [chloroplast] + 0.00342562 prot_P56779 [chloroplast] + 0.00150243 prot_P56781 [chloroplast] + 0.0025454 prot_P56782 [chloroplast] + 0.00239724 prot_P56790 [chloroplast] + 0.00163125 prot_P60129 [chloroplast] + 0.00139477 prot_P61839 [chloroplast] + 0.00161446 prot_P62095 [chloroplast] + 0.00152104 prot_P62100 [chloroplast] + 0.00138054 prot_P62109 [chloroplast] + 0.00172321 prot_P62113 [chloroplast] -> O2, oxygen [chloroplast] + 4 H+, proton [thylakoidLumen] + 2 Plastoquinol-9 [chloroplast]. photosystem II (EC 1.10.3.9), encoded by ATSah_0_CG10210 and ATSah_0_CG10340 and ATSah_0_CG10990 and ATSah_0_CG11090 and ATSah_0_1G15510 and ATSah_0_1G42560 and ATSah_0_1G60130 and ATSah_0_1G70900 and ATSah_0_2G15380 and ATSah_0_2G30860 and ATSah_0_3G30240 and ATSah_0_4G14820 and ATSah_0_5G64760 and AtCg00070 and AtCg00080 and AtCg00220 and AtCg00270 and AtCg00300 and AtCg00550 and AtCg00560 and AtCg00570 and AtCg00580 and AtCg00690 and AtCg00700.
- 2 H2O, water [chloroplast] + 4 H+, proton [chloroplast] + 4 Photon [chloroplast] + 2 Plastoquinone-9 [chloroplast] + 0.0101535 prot_G00236 [chloroplast] + 0.00851752 prot_G00247 [chloroplast] + 0.0043989 prot_G00294 [chloroplast] + 0.00585607 prot_G00357 [chloroplast] + 0.00411388 prot_G00602 [chloroplast] + 0.00354605 prot_G00645 [chloroplast] + 0.00334461 prot_G00899 [chloroplast] + 0.00747528 prot_G01087 [chloroplast] + 0.0106338 prot_G01424 [chloroplast] + 0.0170967 prot_G01637 [chloroplast] + 0.0033811 prot_G01673 [chloroplast] + 0.0115563 prot_G01681 [chloroplast] + 0.0266649 prot_G01748 [chloroplast] + 0.0144323 prot_P56761 [chloroplast] + 0.00342562 prot_P56779 [chloroplast] + 0.00150243 prot_P56781 [chloroplast] + 0.0025454 prot_P56782 [chloroplast] + 0.00239724 prot_P56790 [chloroplast] + 0.00163125 prot_P60129 [chloroplast] + 0.00139477 prot_P61839 [chloroplast] + 0.00161446 prot_P62095 [chloroplast] + 0.00152104 prot_P62100 [chloroplast] + 0.00138054 prot_P62109 [chloroplast] + 0.00172321 prot_P62113 [chloroplast] -> O2, oxygen [chloroplast] + 4 H+, proton [thylakoidLumen] + 2 Plastoquinol-9 [chloroplast]. photosystem II (EC 1.10.3.9), encoded by ATSah_0_CG10210 and ATSah_0_CG10340 and ATSah_0_CG10980 and ATSah_0_CG11100 and ATSah_0_1G15510 and ATSah_0_1G42560 and ATSah_0_1G60130 and ATSah_0_1G70900 and ATSah_0_2G15380 and ATSah_0_2G30860 and ATSah_0_3G30240 and ATSah_0_4G14820 and ATSah_0_5G64760 and AtCg00070 and AtCg00080 and AtCg00220 and AtCg00270 and AtCg00300 and AtCg00550 and AtCg00560 and AtCg00570 and AtCg00580 and AtCg00690 and AtCg00700.

Subsystem: Water-water cycle